A KEGG organism pathway
Organism: Leucobacter coleopterorum (Prokaryotes > Bacteria > Actinomycetota > Leucobacter)
Genes are placed on KEGG's reference pathway by orthology. The organism may not use every step.
Only part of this genome's gene assignments is listed here. (part 3 of 3)

## Further reactions
* Sinapyl alcohol <=> Syringyl lignin (R03919, EC 1.11.1.21). Catalysed by catalase-peroxidase: katG.
* 2-Deoxy-5-keto-D-gluconic acid 6-phosphate <=> 2-Deoxy-5-keto-D-gluconic acid. 2-Deoxy-5-keto-D-gluconic acid + ATP <=> 2-Deoxy-5-keto-D-gluconic acid 6-phosphate + ADP (R05661, EC 2.7.1.92). Catalysed by 5-dehydro-2-deoxygluconokinase: iolC (G7066_00550).
* D-Fructose 6-phosphate <=> D-Fructose 1,6-bisphosphate. Diphosphate + D-Fructose 6-phosphate <=> Orthophosphate + D-Fructose 1,6-bisphosphate (R00764, EC 2.7.1.90). Catalysed by ATP-dependent phosphofructokinase / diphosphate-dependent phosphofructokinase: G7066_03880.
* GTP <=> Guanosine 3'-diphosphate 5'-triphosphate. ATP + GTP <=> AMP + Guanosine 3'-diphosphate 5'-triphosphate (R00429, EC 2.7.6.5). Catalysed by GTP pyrophosphokinase: G7066_11960.
* GDP <=> GTP. GTP + Pyruvate <=> GDP + Phosphoenolpyruvate (R00430, EC 2.7.1.40). Catalysed by pyruvate kinase: pyk.
* Guanine <=> GMP. GMP + Diphosphate <=> Guanine + 5-Phospho-alpha-D-ribose 1-diphosphate (R01229, EC 2.4.2.8). Catalysed by hypoxanthine phosphoribosyltransferase: hpt (G7066_12345).
* Xanthine <=> Xanthosine 5'-phosphate. Xanthosine 5'-phosphate + Diphosphate <=> Xanthine + 5-Phospho-alpha-D-ribose 1-diphosphate (R02142, EC 2.4.2.8). Catalysed by hypoxanthine phosphoribosyltransferase: hpt.
* Xanthosine 5'-phosphate <=> Xanthosine. Xanthosine 5'-phosphate + H2O <=> Xanthosine + Orthophosphate (R02719, EC 3.1.3.5). Catalysed by 5'-nucleotidase: G7066_02730.
* Xanthosine <=> Xanthine. Xanthosine + Orthophosphate <=> Xanthine + alpha-D-Ribose 1-phosphate (R02297, EC 2.4.2.1). Catalysed by purine-nucleoside phosphorylase: G7066_13850.
* dGTP <=> dGMP. dGTP + H2O <=> dGMP + Diphosphate (R01855, EC 3.6.1.-). Catalysed by XTP/dITP diphosphohydrolase: rdgB (G7066_08415).
* Deoxyguanosine <=> dGMP. dGMP + H2O <=> Deoxyguanosine + Orthophosphate (R01968, EC 3.1.3.5). Catalysed by 5'-nucleotidase: G7066_02730.
* Deoxyguanosine <=> Guanine. Deoxyguanosine + Orthophosphate <=> Guanine + 2-Deoxy-D-ribose 1-phosphate (R01969, EC 2.4.2.1). Catalysed by purine-nucleoside phosphorylase: G7066_13850.
* Tetrahydrofolate <=> 10-Formyltetrahydrofolate. 10-Formyltetrahydrofolate + H2O <=> Formate + Tetrahydrofolate (R00944, EC 3.5.1.10). Catalysed by formyltetrahydrofolate deformylase: purU (G7066_03160), purU (G7066_05275).
* Tetrahydrofolate <=> 10-Formyltetrahydrofolate. L-Methionyl-tRNA + 10-Formyltetrahydrofolate <=> Tetrahydrofolate + N-Formylmethionyl-tRNA (R03940, EC 2.1.2.9). Catalysed by methionyl-tRNA formyltransferase: fmt (G7066_06240).
* Adenosine <=> Adenine. Adenosine + Orthophosphate <=> Adenine + alpha-D-Ribose 1-phosphate (R01561, EC 2.4.2.1). Catalysed by purine-nucleoside phosphorylase: G7066_13850.
* dATP <=> dADP. dATP + Pyruvate <=> dADP + Phosphoenolpyruvate (R01138, EC 2.7.1.40). Catalysed by pyruvate kinase: pyk.
* dAMP <=> Deoxyadenosine. dAMP + H2O <=> Deoxyadenosine + Orthophosphate (R02088, EC 3.1.3.5). Catalysed by 5'-nucleotidase: G7066_02730.
* Deoxyadenosine <=> Adenine. Deoxyadenosine + Orthophosphate <=> Adenine + 2-Deoxy-D-ribose 1-phosphate (R02557, EC 2.4.2.1). Catalysed by purine-nucleoside phosphorylase: G7066_13850.
* Hypoxanthine <=> Deoxyinosine. Deoxyinosine + Orthophosphate <=> Hypoxanthine + 2-Deoxy-D-ribose 1-phosphate (R02748, EC 2.4.2.1). Catalysed by purine-nucleoside phosphorylase: G7066_13850.
* IMP <=> Hypoxanthine. IMP + Diphosphate <=> Hypoxanthine + 5-Phospho-alpha-D-ribose 1-diphosphate (R01132, EC 2.4.2.8). Catalysed by hypoxanthine phosphoribosyltransferase: hpt.
* Dimethylallyl diphosphate <=> tRNA containing 6-isopentenyladenosine. Dimethylallyl diphosphate + tRNA adenine <=> Diphosphate + tRNA containing 6-isopentenyladenosine (R01122, EC 2.5.1.75). Catalysed by tRNA dimethylallyltransferase: miaA (G7066_09770).
* 3-Methyl-2-oxobutanoic acid <=> [Dihydrolipoyllysine-residue (2-methylpropanoyl)transferase] S-(2-methylpropanoyl)dihydrolipoyllysine. 3-Methyl-2-oxobutanoic acid + Enzyme N6-(lipoyl)lysine <=> [Dihydrolipoyllysine-residue (2-methylpropanoyl)transferase] S-(2-methylpropanoyl)dihydrolipoyllysine + CO2 (R01701, EC 1.2.4.4). Catalysed by 2-oxoisovalerate dehydrogenase E1 component subunit alpha: G7066_00440; 2-oxoisovalerate dehydrogenase E1 component subunit beta: G7066_01155.
* 2-Oxobutanoate <=> 2-(alpha-Hydroxypropyl)thiamine diphosphate. 2-Oxobutanoate + Thiamin diphosphate <=> 2-(alpha-Hydroxypropyl)thiamine diphosphate + CO2 (R10996, EC 1.2.4.4). Catalysed by 2-oxoisovalerate dehydrogenase E1 component subunit alpha: G7066_00440; 2-oxoisovalerate dehydrogenase E1 component subunit beta: G7066_01155.
* 2-(alpha-Hydroxypropyl)thiamine diphosphate <=> Enzyme N6-(S-propyldihydrolipoyl)lysine. 2-(alpha-Hydroxypropyl)thiamine diphosphate + Enzyme N6-(lipoyl)lysine <=> Enzyme N6-(S-propyldihydrolipoyl)lysine + Thiamin diphosphate (R10997, EC 1.2.4.4). Catalysed by 2-oxoisovalerate dehydrogenase E1 component subunit alpha: G7066_00440; 2-oxoisovalerate dehydrogenase E1 component subunit beta: G7066_01155.
* (S)-3-Methyl-2-oxopentanoic acid <=> [Dihydrolipoyllysine-residue (2-methylpropanoyl)transferase] S-(2-methylbutanoyl)dihydrolipoyllysine. (S)-3-Methyl-2-oxopentanoic acid + Enzyme N6-(lipoyl)lysine <=> [Dihydrolipoyllysine-residue (2-methylpropanoyl)transferase] S-(2-methylbutanoyl)dihydrolipoyllysine + CO2 (R04225, EC 1.2.4.4). Catalysed by 2-oxoisovalerate dehydrogenase E1 component subunit alpha: G7066_00440; 2-oxoisovalerate dehydrogenase E1 component subunit beta: G7066_01155.
* D-Fructose 1-phosphate <=> Glycerone phosphate. D-Fructose 1-phosphate <=> Glycerone phosphate + D-Glyceraldehyde (R02568, EC 4.1.2.13). Catalysed by fructose-bisphosphate aldolase, class II: fbaA.
* CMP <=> Cytidine. CMP + H2O <=> Cytidine + Orthophosphate (R00511, EC 3.1.3.5). Catalysed by 5'-nucleotidase: G7066_02730.
* CDP <=> CMP. ATP + CMP <=> ADP + CDP (R00512, EC 2.7.4.25). Catalysed by CMP/dCMP kinase: cmk (G7066_04320).
* UMP <=> Uridine. UMP + H2O <=> Uridine + Orthophosphate (R00963, EC 3.1.3.5). Catalysed by 5'-nucleotidase: G7066_02730.
* UMP <=> Uracil. UMP + Diphosphate <=> Uracil + 5-Phospho-alpha-D-ribose 1-diphosphate (R00966, EC 2.4.2.9). Catalysed by uracil phosphoribosyltransferase: upp (G7066_02130); pyrimidine operon attenuation protein / uracil phosphoribosyltransferase: pyrR (G7066_07655).
* Inositol 1-phosphate <=> myo-Inositol. Inositol 1-phosphate + H2O <=> myo-Inositol + Orthophosphate (R01185, EC 3.1.3.25). Catalysed by myo-inositol-1(or 4)-monophosphatase: G7066_10155.
* myo-Inositol <=> 2,4,6/3,5-Pentahydroxycyclohexanone. myo-Inositol + NAD+ <=> 2,4,6/3,5-Pentahydroxycyclohexanone + NADH + H+ (R01183, EC 1.1.1.18). Catalysed by myo-inositol 2-dehydrogenase / D-chiro-inositol 1-dehydrogenase: iolG (G7066_00750).
* 3D-3,5/4-Trihydroxycyclohexane-1,2-dione <=> 5-Deoxy-D-glucuronate. 3D-3,5/4-Trihydroxycyclohexane-1,2-dione + H2O <=> 5-Deoxy-D-glucuronate (R08603, EC 3.7.1.22). Catalysed by 3D-(3,5/4)-trihydroxycyclohexane-1,2-dione acylhydrolase (decyclizing): iolD (G7066_00570).
* 5-Deoxy-D-glucuronate <=> 2-Deoxy-5-keto-D-gluconic acid (R08503, EC 5.3.1.30). Catalysed by 5-deoxy-glucuronate isomerase: iolB (G7066_00565).
* 2-Polyprenyl-6-methoxy-1,4-benzoquinone <=> 2-Polyprenyl-3-methyl-6-methoxy-1,4-benzoquinone. 2-Polyprenyl-6-methoxy-1,4-benzoquinone + S-Adenosyl-L-methionine <=> 2-Polyprenyl-3-methyl-6-methoxy-1,4-benzoquinone + S-Adenosyl-L-homocysteine (R08774). Catalysed by demethylmenaquinone methyltransferase / 2-methoxy-6-polyprenyl-1,4-benzoquinol methylase: ubiE.
* Links Ubiquinol and Ubiquinone. 2 Ubiquinol + Oxygen + 4 H+ <=> 2 Ubiquinone + 2 H2O + 4 H+ (R11325, EC 7.1.1.7). Catalysed by cytochrome bd ubiquinol oxidase subunit II: cydB (G7066_07930).
* L-Homocysteine <=> L-Methionine. S-Methyl-L-methionine + L-Homocysteine <=> 2 L-Methionine (R11063, EC 2.1.1.10). Catalysed by homocysteine S-methyltransferase: mmuM (G7066_07480).
* meso-2,6-Diaminoheptanedioate <=> UDP-N-acetylmuramoyl-L-alanyl-gamma-D-glutamyl-meso-2,6-diaminopimelate. ATP + UDP-N-acetylmuramoyl-L-alanyl-D-glutamate + meso-2,6-Diaminoheptanedioate <=> ADP + Orthophosphate + UDP-N-acetylmuramoyl-L-alanyl-gamma-D-glutamyl-meso-2,6-diaminopimelate (R02788, EC 6.3.2.13). Catalysed by UDP-N-acetylmuramoyl-L-alanyl-D-glutamate--2,6-diaminopimelate ligase: G7066_06075.
* UDP-N-acetylmuramoyl-L-alanyl-gamma-D-glutamyl-meso-2,6-diaminopimelate <=> UDP-N-acetylmuramoyl-L-alanyl-D-glutamyl-6-carboxy-L-lysyl-D-alanyl-D-alanine. ATP + UDP-N-acetylmuramoyl-L-alanyl-gamma-D-glutamyl-meso-2,6-diaminopimelate + D-Alanyl-D-alanine <=> ADP + Orthophosphate + UDP-N-acetylmuramoyl-L-alanyl-D-glutamyl-6-carboxy-L-lysyl-D-alanyl-D-alanine (R04617, EC 6.3.2.10). Catalysed by UDP-N-acetylmuramoyl-tripeptide--D-alanyl-D-alanine ligase: G7066_06080.
* UDP-glucose <=> alpha,alpha'-Trehalose 6-phosphate. UDP-glucose + alpha-D-Glucose 6-phosphate <=> UDP + alpha,alpha'-Trehalose 6-phosphate (R02737, EC 2.4.1.15). Catalysed by trehalose 6-phosphate synthase/phosphatase: G7066_11870.
* alpha,alpha'-Trehalose 6-phosphate <=> alpha,alpha-Trehalose. alpha,alpha'-Trehalose 6-phosphate + H2O <=> alpha,alpha-Trehalose + Orthophosphate (R02778, EC 3.1.3.12). Catalysed by trehalose 6-phosphate synthase/phosphatase: G7066_11870.
* 5-Dehydro-4-deoxy-D-glucarate <=> 2,5-Dioxopentanoate. 5-Dehydro-4-deoxy-D-glucarate <=> 2,5-Dioxopentanoate + H2O + CO2 (R02279, EC 4.2.1.41). Catalysed by 5-dehydro-4-deoxyglucarate dehydratase: kdgD (G7066_00810).
* (Indol-3-yl)acetamide <=> Indole-3-acetate. (Indol-3-yl)acetamide + H2O <=> Indole-3-acetate + Ammonia (R03096, EC 3.5.1.4). Catalysed by amidase: G7066_02685.
* Phenylacetyl-CoA <=> Phenylacetic acid. Phenylacetyl-CoA + H2O <=> Phenylacetic acid + CoA (R09840, EC 3.1.2.-). Catalysed by acyl-CoA thioesterase: paaI (G7066_01100).
* L-Formylkynurenine <=> Formylanthranilate. L-Formylkynurenine + H2O <=> Formylanthranilate + L-Alanine (R03936, EC 3.7.1.3). Catalysed by kynureninase: kynU.
* Anthranilate <=> L-Kynurenine. L-Kynurenine + H2O <=> Anthranilate + L-Alanine (R00987, EC 3.7.1.3). Catalysed by kynureninase: kynU.
* 3-Hydroxyanthranilate <=> Cinnavalininate. 2 3-Hydroxyanthranilate + 4 Oxygen <=> Cinnavalininate + 2 Superoxide + 2 Hydrogen peroxide + 2 H+ (R02670, EC 1.11.1.21). Catalysed by catalase-peroxidase: katG.
* Nicotinate D-ribonucleotide <=> Deamino-NAD+. Deamino-NAD+ + H2O <=> AMP + Nicotinate D-ribonucleotide (R03004, EC 3.6.1.22). Catalysed by NAD+ diphosphatase: nudC (G7066_09090).
* Nicotinate D-ribonucleotide <=> Nicotinate D-ribonucleoside. Nicotinate D-ribonucleotide + H2O <=> Nicotinate D-ribonucleoside + Orthophosphate (R03346, EC 3.1.3.5). Catalysed by 5'-nucleotidase: G7066_02730.
* Nicotinate D-ribonucleoside <=> Nicotinate. Nicotinate D-ribonucleoside + Orthophosphate <=> Nicotinate + alpha-D-Ribose 1-phosphate + H+ (R02295, EC 2.4.2.1). Catalysed by purine-nucleoside phosphorylase: G7066_13850.
* dGDP <=> dGTP. dGTP + Pyruvate <=> dGDP + Phosphoenolpyruvate (R01858, EC 2.7.1.40). Catalysed by pyruvate kinase: pyk.
* dGDP <=> dGMP. ATP + dGMP <=> ADP + dGDP (R02090, EC 2.7.4.8). Catalysed by guanylate kinase: gmk.
* dCDP <=> dCMP. ATP + dCMP <=> ADP + dCDP (R01665, EC 2.7.4.25). Catalysed by CMP/dCMP kinase: cmk.
* Links Enzyme N6-(lipoyl)lysine + 4-Methyl-2-oxopentanoate and [Dihydrolipoyllysine-residue (2-methylpropanoyl)transferase] S-(3-methylbutanoyl)dihydrolipoyllysine. 4-Methyl-2-oxopentanoate + Enzyme N6-(lipoyl)lysine <=> [Dihydrolipoyllysine-residue (2-methylpropanoyl)transferase] S-(3-methylbutanoyl)dihydrolipoyllysine + CO2 (R01702, EC 1.2.4.4). Catalysed by 2-oxoisovalerate dehydrogenase E1 component subunit alpha: G7066_00440; 2-oxoisovalerate dehydrogenase E1 component subunit beta: G7066_01155.
* L-Alanine <=> D-Alanine (R00401, EC 5.1.1.1). Catalysed by alanine racemase: alr (G7066_04890).
* 4-Guanidinobutanamide <=> 4-Guanidinobutanoate. 4-Guanidinobutanamide + H2O <=> 4-Guanidinobutanoate + Ammonia (R03180, EC 3.5.1.4). Catalysed by amidase: G7066_02685.
* 5-Guanidino-2-oxopentanoate <=> 4-Guanidinobutanal. 5-Guanidino-2-oxopentanoate <=> 4-Guanidinobutanal + CO2 (R03178, EC 4.1.1.75). Catalysed by 5-guanidino-2-oxopentanoate decarboxylase: G7066_04190.
* Indole <=> L-Tryptophan. L-Serine + Indole <=> L-Tryptophan + H2O (R00674, EC 4.2.1.20). Catalysed by tryptophan synthase alpha chain: G7066_06315; tryptophan synthase beta chain: trpB.
* Thymidine <=> dTMP. dTMP + H2O <=> Thymidine + Orthophosphate (R01569, EC 3.1.3.5). Catalysed by 5'-nucleotidase: G7066_02730.
* 3-Oxopimeloyl-CoA <=> Glutaryl-CoA. 3-Oxopimeloyl-CoA + CoA <=> Glutaryl-CoA + Acetyl-CoA (R05586, EC 2.3.1.16). Catalysed by acetyl-CoA acyltransferase: G7066_07305.
* Formaldehyde <=> Formate. Formaldehyde + NAD+ + H2O <=> Formate + NADH + H+ (R00604, EC 1.2.1.46). Catalysed by glutathione-independent formaldehyde dehydrogenase: fdhA (G7066_05360).
* S-(Hydroxymethyl)glutathione <=> S-Formylglutathione. S-(Hydroxymethyl)glutathione + NAD+ <=> S-Formylglutathione + NADH + H+ (R06983, EC 1.1.1.284). Catalysed by S-(hydroxymethyl)glutathione dehydrogenase / alcohol dehydrogenase: G7066_07535.
* 5,6,7,8-Tetrahydromethanopterin + Formaldehyde <=> 5,10-Methylenetetrahydromethanopterin. 5,6,7,8-Tetrahydromethanopterin + Formaldehyde <=> 5,10-Methylenetetrahydromethanopterin + H2O (R08058, EC 4.2.1.147). Catalysed by 5,6,7,8-tetrahydromethanopterin hydro-lyase: fae (G7066_15115).
* Propanoate <=> Propanoyl-CoA. ATP + Propanoate + CoA <=> AMP + Diphosphate + Propanoyl-CoA (R00925, EC 6.2.1.1). Catalysed by acetyl-CoA synthetase: acs.
* D-Tagatose 6-phosphate <=> D-Tagatose 1,6-bisphosphate. D-Tagatose 6-phosphate + ATP <=> D-Tagatose 1,6-bisphosphate + ADP (R03236, EC 2.7.1.11). Catalysed by ATP-dependent phosphofructokinase / diphosphate-dependent phosphofructokinase: G7066_03880.
* myo-Inositol 4-phosphate <=> myo-Inositol. myo-Inositol 4-phosphate + H2O <=> myo-Inositol + Orthophosphate (R01186, EC 3.1.3.25). Catalysed by myo-inositol-1(or 4)-monophosphatase: G7066_10155.
* Putrescine <=> N-Acetylputrescine. Acetyl-CoA + Putrescine <=> CoA + N-Acetylputrescine (R01154, EC 2.3.1.57). Catalysed by diamine N-acetyltransferase: G7066_03230.
* 3,4-Dihydroxymandelaldehyde <=> 3,4-Dihydroxyphenylethyleneglycol. 3,4-Dihydroxyphenylethyleneglycol + NAD+ <=> 3,4-Dihydroxymandelaldehyde + NADH + H+ (R04880, EC 1.1.1.1). Catalysed by S-(hydroxymethyl)glutathione dehydrogenase / alcohol dehydrogenase: G7066_07535; alcohol dehydrogenase, propanol-preferring: adhP.
* Parapyruvate <=> Pyruvate. Parapyruvate <=> 2 Pyruvate (R00008, EC 4.1.3.17). Catalysed by 4-hydroxy-4-methyl-2-oxoglutarate aldolase: G7066_01810.
* UDP-L-arabinose <=> UDP-L-arabinofuranose (R09009, EC 5.4.99.9). Catalysed by UDP-galactopyranose mutase: glf.
* sn-Glycerol 3-phosphate <=> Glycerol. sn-Glycerol 3-phosphate + H2O <=> Glycerol + Orthophosphate (R00841, EC 3.1.3.21). Catalysed by glycerol-1-phosphatase: G7066_04245.
* Acylglycerone phosphate <=> O-Alkylglycerone phosphate. Acylglycerone phosphate + Long-chain alcohol <=> O-Alkylglycerone phosphate + Long-chain acid anion (R04311, EC 2.5.1.26). Catalysed by alkyldihydroxyacetonephosphate synthase: G7066_02990.
* N-Acetyl-D-glucosamine 6-phosphate <=> D-Glucosamine 6-phosphate. N-Acetyl-D-glucosamine 6-phosphate + H2O <=> D-Glucosamine 6-phosphate + Acetate (R02059, EC 3.5.1.25). Catalysed by N-acetylglucosamine-6-phosphate deacetylase: nagA (G7066_03275).
* CDP-diacylglycerol <=> Phosphatidylglycerophosphate. CDP-diacylglycerol + sn-Glycerol 3-phosphate <=> CMP + Phosphatidylglycerophosphate (R01801, EC 2.7.8.5). Catalysed by CDP-diacylglycerol---glycerol-3-phosphate 3-phosphatidyltransferase: pgsA (G7066_09815).
* Cardiolipin <=> Phosphatidylglycerol. 2 Phosphatidylglycerol <=> Cardiolipin + Glycerol (R07390, EC 2.7.8.-). Catalysed by cardiolipin synthase A/B: cls (G7066_12285).
* D-Ornithine <=> D-Arginine. D-Arginine + H2O <=> D-Ornithine + Urea (R02458, EC 3.5.3.10). Catalysed by guanidinobutyrase / D-arginase: speB (G7066_04205).
* Glutathione disulfide <=> Glutathione. Hydrogen peroxide + 2 Glutathione <=> Glutathione disulfide + 2 H2O (R00274, EC 1.11.1.9). Catalysed by glutathione peroxidase: G7066_07495.
* 4-Carboxy-4-hydroxy-2-oxoadipate <=> Oxaloacetate. 4-Carboxy-4-hydroxy-2-oxoadipate <=> Oxaloacetate + Pyruvate (R00350, EC 4.1.3.17). Catalysed by 4-hydroxy-4-methyl-2-oxoglutarate aldolase: G7066_01810.
* ITP <=> IMP. ITP + H2O <=> IMP + Diphosphate (R00720, EC 3.6.1.66). Catalysed by XTP/dITP diphosphohydrolase: rdgB.
* ITP <=> IDP. ATP + IDP <=> ADP + ITP (R00722, EC 2.7.4.6). Catalysed by nucleoside-diphosphate kinase: ndk.
* Ethanol <=> Acetaldehyde. Ethanol + NAD+ <=> Acetaldehyde + NADH + H+ (R00754, EC 1.1.1.1). Catalysed by S-(hydroxymethyl)glutathione dehydrogenase / alcohol dehydrogenase: G7066_07535; alcohol dehydrogenase, propanol-preferring: adhP.
* Dolichyl phosphate D-mannose <=> GDP-mannose + Dolichyl phosphate. GDP-mannose + Dolichyl phosphate <=> GDP + Dolichyl phosphate D-mannose (R01009, EC 2.4.1.83). Catalysed by dolichol-phosphate mannosyltransferase: G7066_13075.
* Deoxycytidine <=> dCMP. dCMP + H2O <=> Deoxycytidine + Orthophosphate (R01664, EC 3.1.3.5). Catalysed by 5'-nucleotidase: G7066_02730.
* Nicotinamide-beta-riboside <=> Nicotinamide. Nicotinamide-beta-riboside + Orthophosphate <=> Nicotinamide + alpha-D-Ribose 1-phosphate (R02294, EC 2.4.2.1). Catalysed by purine-nucleoside phosphorylase: G7066_13850.
* Nicotinamide-beta-riboside <=> Nicotinamide D-ribonucleotide. Nicotinamide D-ribonucleotide + H2O <=> Nicotinamide-beta-riboside + Orthophosphate (R02323, EC 3.1.3.5). Catalysed by 5'-nucleotidase: G7066_02730.
* Nicotinamide D-ribonucleotide <=> NAD+. NAD+ + H2O <=> AMP + Nicotinamide D-ribonucleotide (R00103, EC 3.6.1.22). Catalysed by NAD+ diphosphatase: nudC.
* Nicotinamide D-ribonucleotide <=> NAD+. ATP + Nicotinamide D-ribonucleotide <=> Diphosphate + NAD+ (R00137, EC 2.7.7.18). Catalysed by nicotinate-nucleotide adenylyltransferase: G7066_06420.
* Deoxyuridine <=> dUMP. dUMP + H2O <=> Deoxyuridine + Orthophosphate (R02102, EC 3.1.3.5). Catalysed by 5'-nucleotidase: G7066_02730.
* Deoxyuridine <=> Uracil. Deoxyuridine + Orthophosphate <=> Uracil + 2-Deoxy-D-ribose 1-phosphate (R02484, EC 2.4.2.1). Catalysed by purine-nucleoside phosphorylase: G7066_13850.
* 3-Oxoacyl-[acyl-carrier protein] <=> (3R)-3-Hydroxyacyl-[acyl-carrier protein]. (3R)-3-Hydroxyacyl-[acyl-carrier protein] + NADP+ <=> 3-Oxoacyl-[acyl-carrier protein] + NADPH + H+ (R02767, EC 1.1.1.100). Catalysed by 3-oxoacyl-[acyl-carrier protein] reductase: G7066_02250, G7066_02255, G7066_06915.
* UDP-N-acetylmuramoyl-L-alanine <=> UDP-N-acetylmuramoyl-L-alanyl-D-glutamate. ATP + UDP-N-acetylmuramoyl-L-alanine + D-Glutamate <=> ADP + Orthophosphate + UDP-N-acetylmuramoyl-L-alanyl-D-glutamate (R02783, EC 6.3.2.9). Catalysed by UDP-N-acetylmuramoylalanine--D-glutamate ligase: G7066_06090.
* UDP-N-acetylmuramoyl-L-alanyl-gamma-D-glutamyl-L-lysine <=> UDPMurNAc(oyl-L-Ala-D-gamma-Glu-L-Lys-D-Ala-D-Ala). ATP + UDP-N-acetylmuramoyl-L-alanyl-gamma-D-glutamyl-L-lysine + D-Alanyl-D-alanine <=> ADP + Orthophosphate + UDPMurNAc(oyl-L-Ala-D-gamma-Glu-L-Lys-D-Ala-D-Ala) (R04573, EC 6.3.2.10). Catalysed by UDP-N-acetylmuramoyl-tripeptide--D-alanyl-D-alanine ligase: G7066_06080.
* Undecaprenyl-diphospho-N-acetylmuramoyl-(N-acetylglucosamine)-L-alanyl-gamma-D-glutamyl-L-lysyl-D-alanyl-D-alanine <=> Undecaprenyl-diphospho-N-acetylmuramoyl-(N-acetylglucosamine)-L-alanyl-D-isoglutaminyl-L-lysyl-D-alanyl-D-alanine. ATP + Undecaprenyl-diphospho-N-acetylmuramoyl-(N-acetylglucosamine)-L-alanyl-gamma-D-glutamyl-L-lysyl-D-alanyl-D-alanine + Ammonia <=> ADP + Orthophosphate + Undecaprenyl-diphospho-N-acetylmuramoyl-(N-acetylglucosamine)-L-alanyl-D-isoglutaminyl-L-lysyl-D-alanyl-D-alanine (R05030, EC 6.3.5.13). Catalysed by lipid II isoglutaminyl synthase (glutamine-hydrolysing): G7066_07985.
* XTP <=> Xanthosine 5'-phosphate. XTP + H2O <=> Xanthosine 5'-phosphate + Diphosphate (R02720, EC 3.6.1.66). Catalysed by XTP/dITP diphosphohydrolase: rdgB.
* UDP-N-acetylmuramoyl-L-alanine <=> UDP-N-acetylmuramate. ATP + UDP-N-acetylmuramate + L-Alanine <=> ADP + Orthophosphate + UDP-N-acetylmuramoyl-L-alanine (R03193, EC 6.3.2.8). Catalysed by UDP-N-acetylmuramate--alanine ligase: murC (G7066_06105).
* 3-Carboxy-cis,cis-muconate <=> 3,4-Dihydroxybenzoate. 3,4-Dihydroxybenzoate + Oxygen <=> 3-Carboxy-cis,cis-muconate (R01631, EC 1.13.11.3). Catalysed by protocatechuate 3,4-dioxygenase, alpha subunit: pcaG (G7066_01860); protocatechuate 3,4-dioxygenase, beta subunit: pcaH (G7066_01855).
* 2-Carboxy-2,5-dihydro-5-oxofuran-2-acetate <=> 2-Oxo-2,3-dihydrofuran-5-acetate. 2-Carboxy-2,5-dihydro-5-oxofuran-2-acetate <=> 2-Oxo-2,3-dihydrofuran-5-acetate + CO2 (R03470, EC 4.1.1.44). Catalysed by 4-carboxymuconolactone decarboxylase: G7066_01875.
* Carbamate <=> Carbamoyl phosphate. ATP + Carbamate <=> ADP + Carbamoyl phosphate (R01395, EC 6.3.5.5). Catalysed by carbamoyl-phosphate synthase small subunit: carA.
* L-Selenocysteine <=> L-Alanine + Hydrogen selenide. L-Selenocysteine + Reduced acceptor <=> Hydrogen selenide + L-Alanine + Acceptor (R03599, EC 4.4.1.16). Catalysed by cysteine desulfurase / selenocysteine lyase: G7066_11765.
* Glutaminyl-tRNA <=> L-Glutamyl-tRNA(Gln). Glutaminyl-tRNA + L-Glutamate + Orthophosphate + ADP <=> L-Glutamyl-tRNA(Gln) + L-Glutamine + ATP + H2O (R03905, EC 6.3.5.7). Catalysed by aspartyl-tRNA(Asn)/glutamyl-tRNA(Gln) amidotransferase subunit A: gatA (G7066_08555); aspartyl-tRNA(Asn)/glutamyl-tRNA(Gln) amidotransferase subunit B: gatB (G7066_08550); aspartyl-tRNA(Asn)/glutamyl-tRNA(Gln) amidotransferase subunit C: gatC (G7066_08560).
* Selenohomocysteine <=> L-Selenomethionine. Selenohomocysteine + 5-Methyltetrahydropteroyltri-L-glutamate <=> L-Selenomethionine + Tetrahydropteroyltri-L-glutamate (R09365, EC 2.1.1.14). Catalysed by 5-methyltetrahydropteroyltriglutamate--homocysteine methyltransferase: metE.
* L-Selenomethionine <=> Selenomethionyl-tRNA(Met). ATP + L-Selenomethionine + tRNA(Met) <=> AMP + Diphosphate + Selenomethionyl-tRNA(Met) (R04773, EC 6.1.1.10). Catalysed by methionyl-tRNA synthetase: G7066_11220.
* trans-3-Chloroallyl aldehyde <=> trans-3-Chloro-2-propene-1-ol. trans-3-Chloro-2-propene-1-ol + NAD+ <=> trans-3-Chloroallyl aldehyde + NADH + H+ (R05233, EC 1.1.1.1). Catalysed by S-(hydroxymethyl)glutathione dehydrogenase / alcohol dehydrogenase: G7066_07535; alcohol dehydrogenase, propanol-preferring: adhP.
* cis-3-Chloroallyl aldehyde <=> cis-3-Chloro-2-propene-1-ol. cis-3-Chloro-2-propene-1-ol + NAD+ <=> cis-3-Chloroallyl aldehyde + NADH + H+ (R05234, EC 1.1.1.1). Catalysed by S-(hydroxymethyl)glutathione dehydrogenase / alcohol dehydrogenase: G7066_07535; alcohol dehydrogenase, propanol-preferring: adhP.
* (R)-Lipoate <=> Lipoyl-AMP. ATP + (R)-Lipoate <=> Diphosphate + Lipoyl-AMP (R07770, EC 6.3.1.20). Catalysed by lipoate---protein ligase: G7066_01175.
* 1D-chiro-Inositol <=> 1-Keto-D-chiro-inositol. 1D-chiro-Inositol + NAD+ <=> 1-Keto-D-chiro-inositol + NADH + H+ (R09951, EC 1.1.1.369). Catalysed by myo-inositol 2-dehydrogenase / D-chiro-inositol 1-dehydrogenase: iolG.
* (S)-2-Aminobutanoate <=> 2-Oxobutanoate. (S)-2-Aminobutanoate + 2-Oxoglutarate <=> 2-Oxobutanoate + L-Glutamate (R10991, EC 2.6.1.42). Catalysed by branched-chain amino acid aminotransferase: G7066_05830.
* (R)-Lipoate <=> Enzyme N6-(lipoyl)lysine. ATP + (R)-Lipoate + [Lipoyl-carrier protein]-L-lysine <=> Protein N6-(lipoyl)lysine + AMP + Diphosphate (R11143, EC 6.3.1.20). Catalysed by lipoate---protein ligase: G7066_01175.
* (R)-Lipoate <=> Lipoylprotein. ATP + (R)-Lipoate + Glycine cleavage system H <=> Lipoylprotein + AMP + Diphosphate (R12433, EC 6.3.1.20). Catalysed by lipoate---protein ligase: G7066_01175.
* Dihydrolipoate <=> Dihydrolipoyl-AMP. ATP + Dihydrolipoate <=> Dihydrolipoyl-AMP + Diphosphate (R12434). Catalysed by lipoate---protein ligase: G7066_01175.

## Other genes on the map
* atpB (G7066_11280): F-type H+-transporting ATPase subunit a [K02108]
* atpE (G7066_11275): F-type H+-transporting ATPase subunit c [K02110]
* atpD (G7066_11250): F-type H+/Na+-transporting ATPase subunit beta [K02112; EC 7.1.2.2, 7.2.2.1]
* atpH (G7066_11265): F-type H+-transporting ATPase subunit delta [K02113]
* ctaD (G7066_06785): cytochrome c oxidase subunit I [K02274; EC 7.1.1.9]
* coxB (G7066_06780): cytochrome c oxidase subunit II [K02275; EC 7.1.1.9]
* G7066_14405: glucosamine-6-phosphate deaminase [K02564; EC 3.5.99.6]
* G7066_11715: M15 family metallopeptidase [K07260; EC 3.4.17.14]

The pathway described above: Metabolic pathways - Leucobacter coleopterorum
KEGG pathway leb01100

## Modules complete in this genome
* GABA (gamma-Aminobutyrate) shunt (M00027)
* beta-Oxidation, acyl-CoA synthesis (M00086)
* Succinate dehydrogenase, prokaryotes (M00149)
* Glycolysis, core module involving three-carbon compounds (M00002)
* Coenzyme A biosynthesis, pantothenate => CoA (M00120)
* Cytochrome c oxidase, prokaryotes (M00155)
* Phosphate acetyltransferase-acetate kinase pathway, acetyl-CoA => acetate (M00579)
* Lipoic acid biosynthesis, plants and bacteria, octanoyl-ACP => dihydrolipoyl-E2/H (M00881)
* UDP-GlcNAc biosynthesis, prokaryotes, Fru-6P => UDP-GlcNAc (M00909)
* UDP-Galf biosynthesis, UDP-Glc => UDP-Galf (M01004)
